One subsystem of Lactobacillus aviarius strain UMNLAv76 (Tjmoutinho/Lactobacillus), a genome-scale metabolic model of Ligilactobacillus aviarius: 10 reactions and 5 genes.
The model file names no subsystems; reactions are grouped by the subsystem or pathway that their identifiers have in BiGG, VMH, KEGG or MetaCyc, so a group may be only a fragment of its pathway.

reaction | equation | compartment | EC | gene rule | PMID
ATP:pantothenate 4'-phosphotransferase | ATP + PAN <-> ADP + H+ + 4-phosphopantothenate | cytosol | 2.7.1.33 | 1606__SBML_DOTASBML_DOT__peg_._529 or 1606__SBML_DOTASBML_DOT__peg_._529 | -
(R)-4'-Phosphopantothenate:L-cysteine ligase | CTP + L-Cysteine + 4-phosphopantothenate -> PPi + CMP + 2 H+ + (R)-4'-Phosphopantothenoyl-L-cysteine | cytosol | 6.3.2.5 | 1606__SBML_DOTASBML_DOT__peg_._603 | -
ATP:pantothenate 4'-phosphotransferase | ATP + N-Pantothenoylcysteine <-> ADP + H+ + (R)-4'-Phosphopantothenoyl-L-cysteine | cytosol | 2.7.1.33 | 1606__SBML_DOTASBML_DOT__peg_._529 | -
N-[(R)-4'-Phosphopantothenoyl]-L-cysteine carboxy-lyase | H+ + (R)-4'-Phosphopantothenoyl-L-cysteine -> CO2 + Phosphopantetheine | cytosol | 4.1.1.36 | 1606__SBML_DOTASBML_DOT__peg_._603 and 1606__SBML_DOTASBML_DOT__peg_._603 | -
ATP:pantetheine-4'-phosphate adenylyltransferase | ATP + Phosphopantetheine <-> PPi + Dephospho-CoA | cytosol | 2.7.7.3 | 1606__SBML_DOTASBML_DOT__peg_._77 | -
ATP:dephospho-CoA 3'-phosphotransferase | ATP + Dephospho-CoA -> ADP + CoA + H+ | cytosol | 2.7.1.24 | 1606__SBML_DOTASBML_DOT__peg_._653 | -
ATP:pantothenate 4'-phosphotransferase | ATP + Pantetheine <-> ADP + H+ + Phosphopantetheine | cytosol | 2.7.1.33, 2.7.1.34 | 1606__SBML_DOTASBML_DOT__peg_._529 | -
(R)-4'-Phosphopantothenate:L-cysteine ligase | ATP + L-Cysteine + 4-phosphopantothenate -> PPi + AMP + 2 H+ + (R)-4'-Phosphopantothenoyl-L-cysteine | cytosol | 6.3.2.5, 6.3.2.51 | 1606__SBML_DOTASBML_DOT__peg_._603 | -
5,10-Methylenetetrahydrofolate:3-methyl-2-oxobutanoate hydroxymethyltransferase | H2O + 3-Methyl-2-oxobutanoate + 5-10-Methylenetetrahydrofolate <-> Tetrahydrofolate + 2-Dehydropantoate | cytosol | 2.1.2.11 | 1606__SBML_DOTASBML_DOT__peg_._160 | -
CoA:apo-[acyl-carrier-protein] pantetheinephosphotransferase | CoA + apo-ACP -> Adenosine 3-5-bisphosphate + ACP | cytosol | 2.7.8.-, 2.7.8.7 | - | -

Subsystem: Pantothenate and CoA biosynthesis